SRR9219863.asm1 (Gibbons-Lab/2021_microbiome_course_data): Other Amino Acid Metabolism
Organism: an organism or community that the file does not name
3 reactions and 4 genes.
The model file names no subsystems; reactions are grouped by the subsystem or pathway that their identifiers have in BiGG, VMH, KEGG or MetaCyc, so a group may be only a fragment of its pathway.

1. Choline dehydrogenase, EC 1.1.1.1
   Choline + NAD+ -> Betaine aldehyde + H+ + NADH  (cytosol)
   Genes: k141_1182_4 or k141_1275_59 or k141_766_60

2. D amino acid oxidase, EC 1.4.3.19, 1.4.3.3
   D-Alanine + H2O + O2 -> Hydrogen peroxide + Ammonium + Pyruvate  (cytosol)
   Genes: k141_682_2

3. NH4OH dissociation
   H+ + Ammonium hydroxide <-> H2O + Ammonium  (cytosol)

Genes: k141_1182_4, k141_1275_59, k141_766_60, k141_682_2